Cardiolipin Biosynthesis CL(i-12:0/i-19:0/i-22:0/i-18:0) (SMP0053623, PW054531)

Organism: Homo sapiens
Category: Disease

Summary
Cardiolipin (CL) is an important component of the inner mitochondrial membrane where it constitutes about 20% of the total lipid composition. It is essential for the optimal function of numerous enzymes that are involved in mitochondrial energy metabolism. (Wikipedia) Cardiolipin biosynthesis occurs mainly in the mitochondria, but there also exists an alternative synthesis route for CDP-diacylglycerol that takes place in the endoplasmic reticulum. This second route may supplement this pathway. All membrane-localized enzymes are coloured dark green in the image. First, dihydroxyacetone phosphate (or glycerone phosphate) from glycolysis is used by the cytosolic enzyme glycerol-3-phosphate dehydrogenase [NAD(+)] to synthesize sn-glycerol 3-phosphate. Second, the mitochondrial outer membrane enzyme glycerol-3-phosphate acyltransferase esterifies an acyl-group to the sn-1 position of sn-glycerol 3-phosphate to form 1-acyl-sn-glycerol 3-phosphate (lysophosphatidic acid or LPA). Third, the enzyme 1-acyl-sn-glycerol-3-phosphate acyltransferase converts LPA into phosphatidic acid (PA or 1,2-diacyl-sn-glycerol 3-phosphate) by esterifying an acyl-group to the sn-2 position of the glycerol backbone. PA is then transferred to the inner mitochondrial membrane to continue cardiolipin synthesis. Fourth, magnesium-dependent phosphatidate cytidylyltransferase catalyzes the conversion of PA into CDP-diacylglycerol. Fifth, CDP-diacylglycerol--glycerol-3-phosphate 3-phosphatidyltransferase synthesizes phosphatidylglycerophosphate (PGP). Sixth, phosphatidylglycerophosphatase and protein-tyrosine phosphatase dephosphorylates PGP to form phosphatidylglycerol (PG). Last, cardiolipin synthase catalyzes the synthesis of cardiolipin by transferring a phosphatidyl group from a second CDP-diacylglycerol to PG. It requires a divalent metal cation cofactor. Newly synthesized cardiolipins undergo remodeling, a process carried out by the enzyme tafazzin. A mutated tafazzin gene disrupts this post-synthetic remodeling and causes Barth syndrome (BTHS), an X-linked human disease (PMID: 16973164). BTHS patients seem to lack acyl specificity and consequently, many potential cardiolipin species can exist (PMID: 16226238).

Proteins
Phosphatidate cytidylyltransferase 2 (CDS2, O95674); Cardiolipin synthase (CRLS1, Q9UJA2); CDP-diacylglycerol--glycerol-3-phosphate 3-phosphatidyltransferase, mitochondrial (PGS1, Q32NB8); Glycerol-3-phosphate acyltransferase 1, mitochondrial (GPAM, Q9HCL2); Glycerol-3-phosphate dehydrogenase [NAD(+)], cytoplasmic (GPD1, P21695); Phosphatidylglycerophosphatase and protein-tyrosine phosphatase 1 (PTPMT1, Q8WUK0); 1-acyl-sn-glycerol-3-phosphate acyltransferase epsilon (AGPAT5, Q9NUQ2)

Metabolites
CDP-DG(i-12:0/i-19:0); CDP-DG(i-22:0/i-18:0); CL(i-12:0/i-19:0/i-22:0/i-18:0); Coenzyme A; Cytidine monophosphate; Cytidine triphosphate; Dihydroxyacetone phosphate; Glycerol 3-phosphate; Hydrogen Ion; Isododecanoyl-CoA; Isononadecanoyl-CoA; LPA(i-12:0/0:0); NAD; NADH; PA(i-12:0/i-19:0); PG(i-12:0/i-19:0); PGP(i-12:0/i-19:0); Phosphate; Pyrophosphate; Water

Reactions and transport
1. NADH + Dihydroxyacetone phosphate + Hydrogen Ion => NAD + Glycerol 3-phosphate; catalysed by Glycerol-3-phosphate dehydrogenase [NAD(+)], cytoplasmic (GPD1)
2. Isododecanoyl-CoA + Glycerol 3-phosphate => Coenzyme A + LPA(i-12:0/0:0); catalysed by Glycerol-3-phosphate acyltransferase 1, mitochondrial (GPAM)
3. LPA(i-12:0/0:0) + Isononadecanoyl-CoA => Coenzyme A + PA(i-12:0/i-19:0); catalysed by 1-acyl-sn-glycerol-3-phosphate acyltransferase epsilon (AGPAT5)
4. Cytidine triphosphate + PA(i-12:0/i-19:0) => CDP-DG(i-12:0/i-19:0) + Pyrophosphate; catalysed by Phosphatidate cytidylyltransferase 2 (CDS2); EC 2.7.7.41
5. CDP-DG(i-12:0/i-19:0) + Glycerol 3-phosphate => Cytidine monophosphate + PGP(i-12:0/i-19:0); catalysed by CDP-diacylglycerol--glycerol-3-phosphate 3-phosphatidyltransferase, mitochondrial (PGS1); EC 2.7.8.5
6. Water + PGP(i-12:0/i-19:0) => PG(i-12:0/i-19:0) + Phosphate; catalysed by Phosphatidylglycerophosphatase and protein-tyrosine phosphatase 1 (PTPMT1)
7. CDP-DG(i-22:0/i-18:0) + PG(i-12:0/i-19:0) => Cytidine monophosphate + CL(i-12:0/i-19:0/i-22:0/i-18:0); catalysed by Cardiolipin synthase (CRLS1)

Linked pathways
Glycolysis via Dihydroxyacetone phosphate

References
PMID 16678169, PMID 21173190, PMID 22409430, PMID 18238778, PMID 16460752, PMID 24549054, PMID 7772607, PMID 14702039, PMID 17974005